Polyketide sugar unit biosynthesis in Burkholderia xenovorans (strain LB400)
Subsystem of Path2Models BMID000000141567, a genome-scale metabolic model of Burkholderia xenovorans (strain LB400). It holds 4 reactions and 23 genes.
The model assigns no subsystems; reactions are grouped by the KEGG pathway of their KEGG reaction, so a group may be only a fragment of its pathway. Arrows are two-way because the pipeline did not curate directions.

1. dTDP-6-deoxy-L-talose:NADP+ 4-oxidoreductase (MNXR19172_i), EC 1.1.1.133, 1.1.1.134
   H(+) + dTDP-4-dehydro-6-deoxy-L-mannose(2-) + NADPH <=> NADP(+) + dTDP-6-deoxy-beta-L-mannose  (intracellular)
   Genes: Bxe_A3163 or Bxe_A3802 or MetaCyc_GJII_668_MONOMER

2. dTDP-4-dehydro-6-deoxy-D-glucose 3,5-epimerase (MNXR20325_i), EC 5.1.3.13
   dTDP-4-dehydro-6-deoxy-L-mannose(2-) <=> dTDP-4-dehydro-6-deoxy-alpha-D-glucose  (intracellular)
   Genes: Bxe_A2982 or Bxe_A3800 or Bxe_B1735 or Bxe_C1092 or MetaCyc_GJII_8744_MONOMER or MetaCyc_GJII_5911_MONOMER or MetaCyc_GJII_670_MONOMER or MetaCyc_GJII_1499_MONOMER

3. dTDPglucose 4,6-hydro-lyase (MNXR5009_i), EC 4.2.1.46
   H2O + dTDP-4-dehydro-6-deoxy-alpha-D-glucose <=> dTDP-alpha-D-glucose  (intracellular)
   Genes: Bxe_A3727 or Bxe_A3803 or Bxe_B1714 or MetaCyc_GJII_5932_MONOMER or MetaCyc_GJII_667_MONOMER or MetaCyc_GJII_743_MONOMER

4. dTTP:alpha-D-glucose-1-phosphate thymidylyltransferase (MNXR31449_i), EC 2.7.7.24, 2.7.7.33
   H(+) + diphosphate(3-) + dTDP-alpha-D-glucose <=> H(+) + dTTP(3-) + alpha-D-glucose 1-phosphate(2-)  (intracellular)
   Genes: Bxe_A3726 or Bxe_A3801 or Bxe_B1715 or MetaCyc_GJII_5931_MONOMER or MetaCyc_GJII_669_MONOMER or MetaCyc_GJII_744_MONOMER